Pantothenate and coa biosynthesis in Saccharomyces cerevisiae S288C
Subsystem of Model Exported from COBRA Toolbox (hongzhonglu/yeast_GEM_multi_omics_analysis), a genome-scale metabolic model of Saccharomyces cerevisiae S288C. It holds 10 reactions and 10 genes.

reaction | equation | compartment | EC | gene rule | PMID
r_0019: 2-dehydropantoate 2-reductase | 2-dehydropantoate + H+ + NADPH => (R)-pantoate + NADP(+) | cytoplasm | - | PAN5 [YHR063C] | -
r_0843: pantothenate synthase | (R)-pantoate + ATP + beta-alanine => (R)-pantothenate + AMP + diphosphate + H+ | cytoplasm | - | PAN6 [YIL145C] | -
r_0842: pantothenate kinase | (R)-pantothenate + ATP => (R)-4'-phosphopantothenic acid + ADP + H+ | cytoplasm | - | CAB1 [YDR531W] | -
r_0905: phosphopantothenate-cysteine ligase | (R)-4'-phosphopantothenic acid + CTP + L-cysteine => CMP + diphosphate + H+ + N-[(R)-4-phosphonopantothenoyl]-L-cysteine | cytoplasm | - | CAB2 [YIL083C] | -
r_0906: phosphopantothenoylcysteine decarboxylase | H+ + N-[(R)-4-phosphonopantothenoyl]-L-cysteine => CO2 + pantetheine 4'-phosphate | cytoplasm | - | CAB3 [YKL088W] and SIS2 [YKR072C] and VHS3 [YOR054C] | -
r_0841: pantetheine-phosphate adenylyltransferase | ATP + H+ + pantetheine 4'-phosphate => 3'-dephospho-CoA + diphosphate | cytoplasm | - | CAB4 [YGR277C] | -
r_1736: dephospho-CoA kinase | 3'-dephospho-CoA + ATP => ADP + CoA + H+ | cytoplasm | - | CAB5 [YDR196C] | -
r_0063: 3-methyl-2-oxobutanoate hydroxymethyltransferase | 3-methyl-2-oxobutanoate + 5,10-methylenetetrahydrofolate + H2O => 2-dehydropantoate + THF | cytoplasm | - | ECM31 [YBR176W] | -
r_1997: panthetheine-phosphate adenylyltransferase | ATP + H+ + pantetheine 4'-phosphate => 3'-dephospho-CoA + diphosphate | cytoplasm | - | - | -
r_0334: dephospho-CoA kinase | 3'-dephospho-CoA + ATP => ADP + CoA + H+ | cytoplasm | - | CAB5 [YDR196C] | -